Organism: Homo sapiens
Category: Metabolite Pathway / Metabolic

Description
A triglyceride (TG, triacylglycerol, TAG, or triacylglyceride) is an ester derived from glycerol and three fatty acids. Triglycerides are the main constituents of body fat in humans and other animals, as well as vegetable fat. They are also present in the blood to enable the bidirectional transference of adipose fat and blood glucose from the liver, and are a major component of human skin oils. (Wikipedia) De novo biosynthesis of triglycerides is also known as the phosphatidic acid pathway, and it is mainly associated with the liver and adipose tissue. All membrane-localized enzymes are coloured dark green in the image. First, dihydroxyacetone phosphate (or glycerone phosphate) from glycolysis is used by the cytosolic enzyme glycerol-3-phosphate dehydrogenase [NAD(+)] to synthesize sn-glycerol 3-phosphate. Second, the mitochondrial outer membrane enzyme glycerol-3-phosphate acyltransferase esterifies an acyl-group to the sn-1 position of sn-glycerol 3-phosphate to form 1-acyl-sn-glycerol 3-phosphate (lysophosphatidic acid or LPA). The next three steps are localized to the endoplasmic reticulum membrane. The enzyme 1-acyl-sn-glycerol-3-phosphate acyltransferase converts LPA into phosphatidic acid (1,2-diacyl-sn-glycerol 3-phosphate) by esterifying an acyl-group to the sn-2 position of the glycerol backbone. Next, magnesium-dependent phosphatidate phosphatase catalyzes the conversion of phosphatidic acid into diacylglycerol. Last, the enzyme diacylglycerol O-acyltransferase synthesizes triacylglycerol from diacylglycerol and a fatty acyl-CoA.

Reactions
1. NADH + Dihydroxyacetone phosphate + Hydrogen Ion => NAD + Glycerol 3-phosphate; enzyme: Glycerol-3-phosphate dehydrogenase [NAD(+)], cytoplasmic (GPD1)
2. Stearoyl-CoA + Glycerol 3-phosphate => Coenzyme A + LPA(18:0/0:0); enzyme: Glycerol-3-phosphate acyltransferase 1, mitochondrial (GPAM)
3. Stearoyl-CoA + LPA(18:0/0:0) => Coenzyme A + PA(18:0/18:0); enzyme: 1-acyl-sn-glycerol-3-phosphate acyltransferase alpha (AGPAT1)
4. Water + PA(18:0/18:0) => DG(18:0/18:0/0:0) + Phosphate; enzyme: Phosphatidate phosphatase LPIN1 (LPIN1)
5. Gondoyl-CoA + DG(18:0/18:0/0:0) => Coenzyme A + TG(18:0/18:0/20:1(11Z))[iso3]; enzyme: Diacylglycerol O-acyltransferase 1 (DGAT1)

Linked pathways
Glycolysis via Dihydroxyacetone phosphate

Proteins
Glycerol-3-phosphate acyltransferase 1, mitochondrial (GPAM, Q9HCL2); Glycerol-3-phosphate dehydrogenase [NAD(+)], cytoplasmic (GPD1, P21695); 1-acyl-sn-glycerol-3-phosphate acyltransferase alpha (AGPAT1, Q99943); Diacylglycerol O-acyltransferase 1 (DGAT1, O75907); Phosphatidate phosphatase LPIN1 (LPIN1, Q14693)

Metabolites
Coenzyme A; DG(18:0/18:0/0:0); Dihydroxyacetone phosphate; Glycerol 3-phosphate; Gondoyl-CoA; Hydrogen Ion; LPA(18:0/0:0); NAD; NADH; PA(18:0/18:0); Phosphate; Stearoyl-CoA; TG(18:0/18:0/20:1(11Z))[iso3]; Water

References
PMID 18238778, PMID 21873652, PMID 16214399, PMID 8944226, PMID 24549054, PMID 7772607, PMID 14702039, PMID 17974005

Pathway: De Novo Triacylglycerol Biosynthesis TG(18:0/18:0/20:1(11Z)) (SMP0015941, PW016816)